A KEGG organism pathway
Organism: Sulfitobacter donghicola (Prokaryotes > Bacteria > Alphaproteobacteria > Sulfitobacter)
Genes are placed on KEGG's reference pathway by orthology. The organism may not use every step.

Reactions
  Catechol => 2-Hydroxymuconate semialdehyde. Catechol + Oxygen <=> 2-Hydroxymuconate semialdehyde (R00816, EC 1.13.11.2). Catalysed by catechol 2,3-dioxygenase: SD1155_02315, SD1155_08130.
  2-Hydroxymuconate <=> gamma-Oxalocrotonate (R03966, EC 5.3.2.6). Catalysed by 4-oxalocrotonate tautomerase: SD1155_08970.
  4-Methylcatechol => 2-Hydroxy-5-methyl-cis,cis-muconic semialdehyde. 4-Methylcatechol + Oxygen <=> 2-Hydroxy-5-methyl-cis,cis-muconic semialdehyde (R05295, EC 1.13.11.2). Catalysed by catechol 2,3-dioxygenase: SD1155_02315, SD1155_08130.
  2-Hydroxy-5-methyl-cis,cis-muconate <=> 2-Oxo-5-methyl-cis-muconate (R05389, EC 5.3.2.6). Catalysed by 4-oxalocrotonate tautomerase: SD1155_08970.
  2-Carboxy-2,5-dihydro-5-oxofuran-2-acetate => 2-Oxo-2,3-dihydrofuran-5-acetate. 2-Carboxy-2,5-dihydro-5-oxofuran-2-acetate <=> 2-Oxo-2,3-dihydrofuran-5-acetate + CO2 (R03470, EC 4.1.1.44). Catalysed by 4-carboxymuconolactone decarboxylase: SD1155_03930.
  2,3-Dihydroxytoluene => 2-Hydroxy-6-keto-2,4-heptadienoate. 2,3-Dihydroxytoluene + Oxygen <=> 2-Hydroxy-6-keto-2,4-heptadienoate (R04089, EC 1.13.11.2). Catalysed by catechol 2,3-dioxygenase: SD1155_02315, SD1155_08130.
  3-Vinylcatechol => 2-Hydroxy-6-oxoocta-2,4,7-trienoate. 3-Vinylcatechol + Oxygen <=> 2-Hydroxy-6-oxoocta-2,4,7-trienoate (R05404, EC 1.13.11.2). Catalysed by catechol 2,3-dioxygenase: SD1155_02315, SD1155_08130.

This pathway is Degradation of aromatic compounds - Sulfitobacter donghicola.
KEGG pathway sdo01220
Class: Pathway map
